Threonine and Lysine Metabolism in an organism or community that the file does not name
Subsystem of draft (petemeng/metagenomics-best-practices), a genome-scale metabolic model of an organism or community that the file does not name. It holds 15 reactions and 12 genes.
The model file names no subsystems; reactions are grouped by the subsystem or pathway that their identifiers have in BiGG, VMH, KEGG or MetaCyc, so a group may be only a fragment of its pathway.

reaction | equation | compartment | EC | gene rule | PMID
Aspartate kinase | L-Aspartate + ATP ⇌ 4-Phospho-L-aspartate + ADP | cytosol | 2.7.2.4 | SGB_010__k141_48586_1 | -
Aspartate-semialdehyde dehydrogenase | L-Aspartate 4-semialdehyde + NADP+ + Phosphate ⇌ 4-Phospho-L-aspartate + H+ + NADPH | cytosol | 1.2.1.11 | SGB_010__k141_21780_50 | -
L-allo-threonine dehydrogenase | L-Allo-threonine + NADP+ ⇌ L-2-Amino-3-oxobutanoate + H+ + NADPH | cytosol | 1.1.1.381 | - | -
Homoserine dehydrogenase (NADPH) | L-Homoserine + NADP+ ⇌ L-Aspartate 4-semialdehyde + H+ + NADPH | cytosol | 1.1.1.3 | SGB_010__k141_13240_1 | -
Dihydrodipicolinate synthase | L-Aspartate 4-semialdehyde + Pyruvate → 2,3-Dihydrodipicolinate + 2 H2O + H+ | cytosol | - | SGB_010__k141_21780_7 | -
Dihydrodipicolinate reductase (NADPH) | 2,3-Dihydrodipicolinate + H+ + NADPH → NADP+ + 2,3,4,5-Tetrahydrodipicolinate | cytosol | 1.3.1.26 | SGB_010__k141_7626_114 | -
Tetrahydrodipicolinate succinylase | H2O + Succinyl-CoA + 2,3,4,5-Tetrahydrodipicolinate → CoA + N-Succinyl-2-L-amino-6-oxoheptanedioate | cytosol | 2.3.1.117 | - | -
Succinyldiaminopimelate transaminase | 2-Oxoglutarate + N-Succinyl-LL-2,6-diaminoheptanedioate ⇌ L-Glutamate + N-Succinyl-2-L-amino-6-oxoheptanedioate | cytosol | 2.6.1.17 | SGB_010__k141_52250_3 | -
Homoserine kinase | ATP + L-Homoserine → ADP + H+ + O-Phospho-L-homoserine | cytosol | 2.7.1.39 | SGB_010__k141_13350_5 | -
Threonine synthase | H2O + O-Phospho-L-homoserine → Phosphate + L-Threonine | cytosol | 4.2.3.1 | SGB_010__k141_17041_1 | -
Threonine aldolase | L-Threonine → Acetaldehyde + Glycine | cytosol | 4.1.2.48, 4.1.2.5 | SGB_010__k141_19177_120 | -
Succinyl-diaminopimelate desuccinylase | H2O + N-Succinyl-LL-2,6-diaminoheptanedioate → LL-2,6-Diaminoheptanedioate + Succinate | cytosol | 3.5.1.18 | SGB_010__k141_7626_150 | -
Diaminopimelate epimerase | LL-2,6-Diaminoheptanedioate ⇌ Meso-2,6-Diaminoheptanedioate | cytosol | 5.1.1.7 | SGB_010__k141_19177_108 | -
Diaminopimelate decarboxylase | Meso-2,6-Diaminoheptanedioate + H+ → CO2 + L-Lysine | cytosol | 4.1.1.20 | SGB_010__k141_13350_13 | -
L-allo-Threonine Aldolase | L-Allo-threonine → Acetaldehyde + Glycine | cytosol | - | SGB_010__k141_19177_120 | -

Genes: SGB_010__k141_21780_50, SGB_010__k141_48586_1, SGB_010__k141_13350_13, SGB_010__k141_19177_108, SGB_010__k141_7626_114, SGB_010__k141_21780_7, SGB_010__k141_13240_1, SGB_010__k141_13350_5, SGB_010__k141_7626_150, SGB_010__k141_52250_3, SGB_010__k141_19177_120, SGB_010__k141_17041_1